Pathway: Starch and sucrose metabolism - Marinobacter sp. MMG032
KEGG pathway mamm00500
Organism: Marinobacter sp. MMG032 (Prokaryotes > Bacteria > other Gammaproteobacteria > Marinobacter)
Derived from the reference map by orthology, which does not show that the pathway is active here.
Only part of this genome's gene assignments is listed here.
Class: Metabolism > Carbohydrate metabolism

## Glycogen biosynthesis, glucose-1P => glycogen/starch (module M00854, complete in this genome)
1. D-Glucose 1-phosphate => UDP-glucose. UTP + D-Glucose 1-phosphate <=> Diphosphate + UDP-glucose (R00289, EC 2.7.7.9). Catalysed by UTP--glucose-1-phosphate uridylyltransferase: galU (ABNF92_19265).
2. UDP-glucose => Amylose. Reaction R00292.
3. From the substrate of step 1: D-Glucose 1-phosphate => ADP-glucose. ATP + D-Glucose 1-phosphate <=> Diphosphate + ADP-glucose (R00948, EC 2.7.7.27). Catalysed by glucose-1-phosphate adenylyltransferase: glgC (ABNF92_00930).
4. ADP-glucose => Amylose. ADP-glucose + Amylose <=> ADP + Amylose (R02421, EC 2.4.1.21). Catalysed by starch synthase: glgA (ABNF92_00920).
5. Amylose <=> Starch (R02110, EC 2.4.1.18). Catalysed by 1,4-alpha-glucan branching enzyme: glgB (ABNF92_00925).

## Further reactions
- Starch => D-Glucose 1-phosphate. Starch + Orthophosphate <=> Amylose + D-Glucose 1-phosphate (R02111, EC 2.4.1.1). Catalysed by glycogen phosphorylase: glgP (ABNF92_00915), glgP (ABNF92_00950); 4-alpha-glucanotransferase: malQ (ABNF92_00940); pullulanase: pulA (ABNF92_18410).
- D-Glucose 6-phosphate <=> D-Fructose 6-phosphate (R00771, EC 5.3.1.9). Catalysed by glucose-6-phosphate isomerase: pgi (ABNF92_07705).
- Maltose => D-Glucose + Amylose. Amylose + n D-Glucose <=> n Maltose (R05196, EC 2.4.1.25). Catalysed by 4-alpha-glucanotransferase: malQ.

## Modules complete in this genome
- Glycogen degradation, glycogen => glucose-6P (M00855)
- Glycogen biosynthesis, glucose-1P => glycogen/starch (M00854)
